Purine metabolism in an organism or community that the file does not name
Subsystem of Model Exported from COBRA Toolbox (emilpaulitz/PCM), a genome-scale metabolic model of an organism or community that the file does not name. It holds 32 reactions and 25 genes.

1. 1-(5'-phosphoribosyl)-5-amino-4-(N-succinocarboxamide)-imidazole AMP-lyase, EC 4.3.2.2
   (2S)-2-[5-amino-1-(5-O-phosphonato-beta-D-ribosyl)imidazole-4-carboxamido]succinate => Fumarate + 5-amino-1-(5-phospho-D-ribosyl)imidazole-4-carboxamide  (chloroplast)
   Genes: ATTsu_0_1G41480 or ATTsu_0_4G26020

2. formate:N1-(5-phospho-beta-D-ribosyl)glycinamide ligase (ADP-forming), EC 6.3.1.21
   Adenosine 5-triphosphate + Formate + 5-phosphoribosylglycineamide => Adenosine 5-diphosphate + Orthophosphate + H+, proton + 5-phosphoribosyl-formylglycinamide  (chloroplast)
   Note: Evidence and GPR from Uniprot or BRENDA

3. ATP:AMP phosphotransferase, EC 2.7.4.3
   Adenosine 5-triphosphate + Adenosine 5-monophosphate <=> 2 Adenosine 5-diphosphate  (chloroplast)
   Genes: ATTsu_0_5G35730

4. ATP:IDP phosphotransferase, EC 2.7.4.6
   Adenosine 5-triphosphate + H+, proton + IDP <=> Adenosine 5-diphosphate + ITP  (chloroplast)
   Genes: ATTsu_0_5G62040

5. ATP:GMP phosphotransferase, EC 2.7.4.8
   Adenosine 5-triphosphate + GMP <=> Adenosine 5-diphosphate + Guanosine diphosphate + 2 H+, proton  (chloroplast)
   Genes: At3g06200
   Note: Imported from aragem model, gpr from Uniprot

6. 2'-deoxyadenosine 5'-diphosphate:oxidized-thioredoxin 2'-oxidoreductase, EC 1.17.4.1
   Adenosine 5-diphosphate + Thioredoxin => H2O, water + dADP + Thioredoxin disulfide  (chloroplast)
   Note: Evidence and GPR from Uniprot or BRENDA

7. 5-phosphoribosylamine:diphosphate phospho-alpha-D-ribosyltransferase (glutamate-amidating), EC 2.4.2.14
   Diphosphate, Pyrophosphate + Glutamate + 5-phospho-beta-D-ribosylaminium <=> H2O, water + Glutamine + 5-Phosphoribosyl 1-pyrophosphate  (chloroplast)
   Genes: ATTsu_0_2G16650 or ATTsu_0_4G42090 or ATTsu_0_4G46070

8. IMP 1,2-hydrolase (decyclizing), EC 3.5.4.10
   H2O, water + Inosine 5-Monophosphate <=> 5-Formamidoimidazole-4-carboxamide ribotide  (chloroplast)
   Genes: ATTsu_0_2G34180

9. ATP pyrophosphohydrolase, EC 3.1.4.1, 3.6.1.8, 3.6.1.9
   H2O, water + Adenosine 5-triphosphate => Diphosphate, Pyrophosphate + Adenosine 5-monophosphate + H+, proton  (chloroplast)

10. AMP:diphosphate phospho-D-ribosyltransferase, EC 2.4.2.7
   Diphosphate, Pyrophosphate + Adenosine 5-monophosphate <=> 5-Phosphoribosyl 1-pyrophosphate + Adenine  (chloroplast)
   Genes: At1g27450

11. adenosine 5'-monophosphate phosphohydrolase, EC 3.1.3.5
   H2O, water + Adenosine 5-monophosphate => Orthophosphate + Adenosine  (chloroplast)
   Note: Evidence and GPR from Uniprot or BRENDA

12. ATP:adenosine 5'-phosphotransferase, EC 2.7.1.20
   Adenosine 5-triphosphate + Adenosine => Adenosine 5-diphosphate + Adenosine 5-monophosphate + H+, proton  (chloroplast)
   Note: Evidence and GPR from Uniprot or BRENDA

13. AMP aminohydrolase, EC 3.5.4.17, 3.5.4.6
   H2O, water + Adenosine 5-monophosphate + H+, proton => Ammonia + Inosine 5-Monophosphate  (chloroplast)
   Note: Evidence and GPR from Uniprot or BRENDA

14. IMP_L-Aspartate ligase, EC 6.3.4.4
   Guanosine triphosphate + Aspartate + Inosine 5-Monophosphate => Orthophosphate + Guanosine diphosphate + 2 H+, proton + adenylo-succinate  (chloroplast)
   Genes: ATTsu_0_3G53070

15. 1-(5-phospho-D-ribosyl)-5-amino-4-imidazolecarboxylate carboxy-lyase, EC 4.1.1.21
   H+, proton + 5-amino-1-(5-phosphonato-D-ribosyl)imidazolium-4-carboxylate <=> CO2, carbon dioxide + 5-Aminoimidazole ribonucleotide  (chloroplast)
   Genes: ATTsu_0_2G36790

16. ATP:adenylylsulfate 3'-phosphotransferase, EC 2.7.1.25
   Adenosine 5-triphosphate + 3 H+, proton + Adenosine 5-phosphosulfate => Adenosine 5-diphosphate + 3'-Phosphoadenylyl sulfate  (chloroplast)
   Genes: At2g14750 or At4g39940 or At5g67520
   Note: Imported from aragem model, gpr from Uniprot

17. ATP:dGDP phosphotransferase, EC 2.7.4.6
   Adenosine 5-triphosphate + H+, proton + dGDP => Adenosine 5-diphosphate + dGTP  (chloroplast)
   Genes: At4g11010 or At4g23900 or At5g63310

18. D-Ribose 1,5-phosphomutase, EC 5.4.2.2
   alpha-D-Ribose 1-phosphate <=> 2 H+, proton + D-Ribose 5-phosphate  (chloroplast)
   Genes: At5g51820

19. 2'-deoxyguanosine 5'-diphosphate:oxidized-thioredoxin 2'-oxidoreductase, EC 1.17.4.1
   Guanosine diphosphate + 3 H+, proton + Thioredoxin => H2O, water + dGDP + Thioredoxin disulfide  (chloroplast)
   Note: Evidence and GPR from Uniprot or BRENDA

20. GTP phosphohydrolase, EC 3.6.1.5, 3.6.5.1, 3.6.5.2, 3.6.5.3
   H2O, water + Guanosine triphosphate => Orthophosphate + Guanosine diphosphate + H+, proton  (chloroplast)
   Note: Imported from aragem model, gpr from Uniprot

21. guanosine-3',5'-bis(diphosphate) 3'-diphosphohydrolase, EC 3.1.7.2
   H2O, water + Guanosine 3',5'-bis(diphosphate) <=> Diphosphate, Pyrophosphate + Guanosine diphosphate + H+, proton  (chloroplast)
   Note: Evidence and GPR from Uniprot or BRENDA

22. IMP:NAD+ oxidoreductase, EC 1.1.1.205
   H2O, water + NAD+ + H+, proton + Inosine 5-Monophosphate <=> NADH + Xanthosine 5'-phosphate  (chloroplast)
   Note: Evidence and GPR from Uniprot or BRENDA

23. xanthosine-5'-phosphate:L-glutamine amido-ligase (AMP-forming), EC 6.3.5.2
   H2O, water + Adenosine 5-triphosphate + Glutamine + Xanthosine 5'-phosphate => Diphosphate, Pyrophosphate + Adenosine 5-monophosphate + Glutamate + 2 H+, proton + GMP  (chloroplast)
   Note: Evidence and GPR from Uniprot or BRENDA

24. ATP:guanosine 5'-phosphotransferase, EC 2.7.1.73
   Adenosine 5-triphosphate + H+, proton + Guanosine => Adenosine 5-diphosphate + GMP  (chloroplast)
   Note: Evidence and GPR from Uniprot or BRENDA

25. guanosine 5'-monophosphate phosphohydrolase, EC 3.1.3.5
   H2O, water + GMP => Orthophosphate + 2 H+, proton + Guanosine  (chloroplast)
   Note: Evidence and GPR from Uniprot or BRENDA

26. xanthosine-5'-phosphate:ammonia ligase (AMP-forming), EC 6.3.5.2
   Adenosine 5-triphosphate + Ammonia + Xanthosine 5'-phosphate => Diphosphate, Pyrophosphate + Adenosine 5-monophosphate + 2 H+, proton + GMP  (chloroplast)
   Note: Evidence and GPR from Uniprot or BRENDA

27. ATP:GDP phosphotransferase, EC 2.7.4.6
   Adenosine 5-triphosphate + Guanosine diphosphate => Adenosine 5-diphosphate + Guanosine triphosphate  (chloroplast)
   Genes: ATTsu_0_5G62040

28. ATP:GTP 3'-diphosphotransferase, EC 2.7.6.5
   Adenosine 5-triphosphate + Guanosine triphosphate => Adenosine 5-monophosphate + Guanosine 3'-diphosphate 5'-triphosphate  (chloroplast)
   Genes: At1g54130 or At3g14050 or At3g17470 or At4g02260
   Note: Imported from aragem model, gpr from Uniprot

29. ADP-ribose ribophosphohydrolase, EC 3.6.1.13, 3.6.1.21, 3.6.1.53
   H2O, water + ADP-ribose => Adenosine 5-monophosphate + 4 H+, proton + D-Ribose 5-phosphate  (chloroplast)
   Genes: At2g42070 or At4g11980
   Note: Imported from aragem model, gpr from Uniprot

30. rxn01375, EC 3.6.1.21
   H2O, water + ADP-ribose => Adenosine 5-monophosphate + 2 H+, proton + alpha-D-Ribose 1-phosphate  (chloroplast)
   Genes: At4g11980
   Note: Imported from aragem model, gpr from Uniprot

31. N6-(1,2-dicarboxyethyl)AMP AMP-lyase (fumarate-forming), EC 4.3.2.2
   adenylo-succinate => Adenosine 5-monophosphate + Fumarate  (chloroplast)
   Genes: ATTsu_0_1G41480 or ATTsu_0_4G26020

32. ATP:dADP phosphotransferase, EC 2.7.4.6
   Adenosine 5-triphosphate + dADP => Adenosine 5-diphosphate + dATP  (chloroplast)
   Genes: ATTsu_0_5G62040

Genes: ATTsu_0_5G35730, ATTsu_0_5G62040, ATTsu_0_2G16650, ATTsu_0_4G42090, ATTsu_0_4G46070, ATTsu_0_1G41480, ATTsu_0_4G26020, ATTsu_0_2G34180, ATTsu_0_2G36790, ATTsu_0_3G53070, At1g27450, At1g54130, At3g14050, At3g17470, At4g02260, At2g14750, At4g39940, At5g67520, At4g11010, At4g23900, At5g63310, At2g42070, At4g11980, At3g06200, At5g51820